Path2Models BMID000000141819: Penicillin and cephalosporin biosynthesis
Organism: Clostridium botulinum (strain Kyoto / Type A2)
1 reaction and 1 gene.
The model assigns no subsystems; reactions are grouped by the KEGG pathway of their KEGG reaction, so a group may be only a fragment of its pathway. Arrows are two-way because the pipeline did not curate directions.

1. Penicillin hydrolase, EC 3.5.2.6
   H2O + penicillin <=> penicilloic acid  (intracellular)
   Genes: CLM_0798